Pathway: Caprolactam degradation - Brevundimonas sp. 'scallop'
KEGG pathway bres00930
Organism: Brevundimonas sp. 'scallop' (Prokaryotes > Bacteria > Alphaproteobacteria > Brevundimonas)
Projected from a reference pathway through KEGG orthologs, so not all of it need apply to this organism.
Class: Metabolism > Xenobiotics biodegradation and metabolism

Reactions:
  5-Carboxy-2-pentenoyl-CoA => (3S)-3-Hydroxyadipyl-CoA. 5-Carboxy-2-pentenoyl-CoA + H2O <=> (3S)-3-Hydroxyadipyl-CoA (R06942, EC 4.2.1.17). Catalysed by 3-hydroxyacyl-CoA dehydrogenase / enoyl-CoA hydratase / 3-hydroxybutyryl-CoA epimerase: E4341_02805.
  (3S)-3-Hydroxyadipyl-CoA => 3-Oxoadipyl-CoA. (3S)-3-Hydroxyadipyl-CoA + NAD+ <=> 3-Oxoadipyl-CoA + NADH + H+ (R06941, EC 1.1.1.35). Catalysed by 3-hydroxyacyl-CoA dehydrogenase / enoyl-CoA hydratase / 3-hydroxybutyryl-CoA epimerase: E4341_02805.
